A KEGG organism pathway
Organism: Corynebacterium diphtheriae NCTC 13129 (Prokaryotes > Bacteria > Actinomycetota > Corynebacterium)
Derived from the reference map by orthology, which does not show that the pathway is active here.

Genes
  rpoB (DIP0446): DNA-directed RNA polymerase beta chain [K03043; EC 2.7.7.6]
  rpoC (DIP0447): DNA-directed RNA polymerase beta' chain [K03046; EC 2.7.7.6]
  rpoA (DIP0549): DNA-directed RNA polymerase alpha chain [K03040; EC 2.7.7.6]
  rpoZ (DIP1327): Putative DNA-directed RNA polymerase omega chain [K03060; EC 2.7.7.6]

The pathway described above: RNA polymerase - Corynebacterium diphtheriae NCTC 13129
KEGG pathway cdi03020
Class: Genetic Information Processing > Transcription
